A KEGG organism pathway
Organism: Erythrobacter sp. BLCC-B19 (Prokaryotes > Bacteria > Alphaproteobacteria > Erythrobacter)
The steps and any description are KEGG's general ones. This genome's genes are matched to them by orthology.
Only part of this genome's gene assignments is listed here.

Genes
- dnaK (PS060_13980): molecular chaperone DnaK [K04043]
- groL (PS060_04340): chaperonin GroEL [K04077; EC 5.6.1.7]

Name of this pathway: Integrated stress response (ISR) signaling pathway - Erythrobacter sp. BLCC-B19
KEGG pathway erq04156
Class: Cellular Processes > Cell growth and death
